AGORA2 Escherichia coli 2730450: Glycine, serine, alanine, and threonine metabolism
Organism: Escherichia coli 2730450
21 reactions and 35 genes.

reaction | equation | compartment | EC | gene rule | PMID
ASPKi: aspartate kinase, irreversible | L-aspartate + ATP => 4-Phospho-L-aspartate + ADP | cytosol | - | 1116006.3.277.peg or 1116006.3.4584.peg or 1116006.3.4658.peg | -
ASAD: aspartate-semialdehyde dehydrogenase | L-Aspartate 4-semialdehyde + NADP+ + phosphate <=> 4-Phospho-L-aspartate + H+ + NADPH | cytosol | 1.2.1.11 | 1116006.3.3983_2.peg | -
CHOLD: choline dehydrogenase | Choline + NAD+ => betaine aldehyde + H+ + NADH | cytosol | 1.1.1.-, 1.1.1.1 | EC2730450_RS03290 or (WP_001058802.1 or EC2730450_RS08205 or EC2730450_RS24770 or EC2730450_RS09640 or WP_000061766.1 or EC2730450_RS21210) | -
BETALDHx: betaine-aldehyde dehydrogenase | betaine aldehyde + H2O + NAD+ => glycine betaine + 2 H+ + NADH | cytosol | 1.2.1.8 | EC2730450_RS03295 | -
BETALDHy: betaine-aldehyde dehydrogenase | betaine aldehyde + H2O + NADP+ => glycine betaine + 2 H+ + NADPH | cytosol | 1.2.1.8 | EC2730450_RS03295 | -
HSDx: homoserine dehydrogenase (NADH) | L-homoserine + NAD+ <=> L-Aspartate 4-semialdehyde + H+ + NADH | cytosol | 1.1.1.3 | 1116006.3.277_1.peg or 1116006.3.4584_1.peg | -
HSDy: homoserine dehydrogenase (NADPH) | L-homoserine + NADP+ <=> L-Aspartate 4-semialdehyde + H+ + NADPH | cytosol | 1.1.1.3 | 1116006.3.277.peg or 1116006.3.4584.peg | -
HSK: homoserine kinase | ATP + L-homoserine => ADP + H+ + O-phosphonato-L-homoserine(2-) | cytosol | 2.7.1.39 | 1116006.3.278_6.peg | -
THRS: Threonine Synthase | H2O + O-phosphonato-L-homoserine(2-) => phosphate + L-threonine | cytosol | 4.2.3.1 | 1116006.3.279.peg | -
THRAi: Threonine aldolase | L-threonine => Acetaldehyde + Glycine | cytosol | - | 1116006.3.1200.peg | -
GCCa: glycine-cleavage complex | Glycine + H+ + Lipoylprotein => S-Aminomethyldihydrolipoylprotein + CO2 | cytosol | 1.4.4.2 | EC2730450_RS16915 | -
GCCb: glycine cleavage complex | S-Aminomethyldihydrolipoylprotein + 5,6,7,8-Tetrahydrofolate => Dihydrolipolprotein + 5,10-Methylenetetrahydrofolate + Ammonium | cytosol | 2.1.2.10 | (EC2730450_RS16920 and EC2730450_RS16925) or (WP_001028614.1 or EC2730450_RS14810) | -
GCCc: glycine-cleavage complex | Dihydrolipolprotein + NAD+ => H+ + Lipoylprotein + NADH | cytosol | 1.8.1.4 | EC2730450_RS02170 or (EC2730450_RS16915 and EC2730450_RS16920) or (unknown gene and EC2730450_RS16920 and unknown gene) | -
GHMT2r: Glycine Hydroxymethyltransferase, Reversible | L-serine + 5,6,7,8-Tetrahydrofolate <=> Glycine + H2O + 5,10-Methylenetetrahydrofolate | cytosol | 2.1.2.1 | 1116006.3.2955.peg | -
GLYAT: glycine C-acetyltransferase | Acetyl-CoA + Glycine <=> L-2-amino-3-oxobutanoic acid + CoA | cytosol | 2.3.1.29 | 1116006.3.3515_5.peg or 1116006.3.4240_4.peg | -
THRD: L-threonine dehydrogenase | NAD+ + L-threonine => L-2-amino-3-oxobutanoic acid + H+ + NADH | cytosol | 1.1.1.103 | 1116006.3.4239.peg | -
THRD_L: L-Threonine Deaminase | L-threonine => 2-Oxobutanoate + Ammonium | cytosol | 4.3.1.19 | 1116006.3.3663_2.peg or 1116006.3.4412_3.peg | -
PGCDr: 3-Phospho-D-glycerateNAD+ 2-oxidoreductase | 3-Phospho-D-glycerate + NAD+ <=> 3-phosphonatooxypyruvate(3-) + H+ + NADH | cytosol | 1.1.1.95 | 1116006.3.3334.peg | -
PSERT: Phosphoserine Transaminase | 3-phosphonatooxypyruvate(3-) + L-glutamate => 2-Oxoglutarate + O-Phospho-L-serine | cytosol | 2.6.1.52 | 1116006.3.1239_2.peg | -
PSP_L: Phosphoserine Phosphatase (L-Serine) | H2O + O-Phospho-L-serine => phosphate + L-serine | cytosol | 3.1.3.3 | 1116006.3.2965_6.peg or 1116006.3.5149_4.peg | -
SERD_D: d_Serine deaminase | D-serine => Ammonium + Pyruvate | cytosol | 4.3.1.18 | WP_000426426.1 or EC2730450_RS14140 | -